Butanoate metabolism in Slackia exigua ATCC 700122
Subsystem of AGORA 1.03 Slackia exigua ATCC 700122, a genome-scale metabolic model of Slackia exigua ATCC 700122. It holds 3 reactions and 3 genes.

1. acyl-CoA dehydrogenase (butanoyl-CoA) (ACOAD1), EC 1.3.1.44, 1.3.1.9, 1.3.99.2
   crotonoyl-CoA(4-) + H+ + NADH ⇌ Butanoyl-CoA + NAD+  (cytosol)
   Genes: g.2778.peg.454

2. Butyrate kinase, reversible (BUTKr), EC 2.7.2.7
   ATP + butyrate ⇌ ADP + Butanoyl phosphate  (cytosol)
   Genes: g.2778.peg.457

3. acetoacetyl-CoA reductase reversible (PHPB2i)
   Acetoacetyl-CoA + H+ + NADPH → (S)-3-hydroxybutanoyl-CoA(4-) + NADP+  (cytosol)
   Genes: g.2778.peg.549 or g.2778.peg.549